Slophii42_110 (maureencarey/paradigm): Methylglyoxal Metabolism
Organism: an organism or community that the file does not name
3 reactions and 5 genes.
The model file names no subsystems; reactions are grouped by the subsystem or pathway that their identifiers have in BiGG, VMH, KEGG or MetaCyc, so a group may be only a fragment of its pathway.

1. L-Lactaldehyde:NADP+ 1-oxidoreductase (LALDO3), EC 1.2.1.49, 1.1.1.283
   H+ + Methylglyoxal + NADPH -> L-Lactaldehyde + NADP+  (cytoplasm)
   Genes: SLOPH_2170-t26_1-p1
   Rhea 21749, 21750; KEGG R02260; MetaNetX MNXR101010

2. Hydroxyacylglutathione hydrolase (GLYOX), EC 3.1.2.6
   H2O + (R)-S-Lactoylglutathione -> Reduced glutathione + H+ + D-Lactate  (cytoplasm)
   Genes: SLOPH_451-t26_1-p1 or SLOPH_452
   Rhea 25247, 25248; KEGG R01736; MetaNetX MNXR100353

3. Aldose reductase (methylglyoxal) (ALR2), EC 1.1.1.-
   H+ + Methylglyoxal + NADPH -> Acetol cytosol + NADP+  (cytoplasm)
   Genes: SLOPH_120-t26_1-p1 or SLOPH_121-t26_1-p1 or SLOPH_2170-t26_1-p1
   Rhea 27986, 27989; KEGG R02528; MetaNetX MNXR95788

Genes: SLOPH_2170-t26_1-p1, SLOPH_451-t26_1-p1, SLOPH_452, SLOPH_120-t26_1-p1, SLOPH_121-t26_1-p1